Nucleotide Salvage Pathway in Paeniclostridium sordellii CBA7122
Subsystem of EMBL GEMs Paeniclostridium sordellii CBA7122, a genome-scale metabolic model of Paeniclostridium sordellii CBA7122. It holds 87 reactions and 51 genes.
The model file names no subsystems; reactions are grouped by the subsystem or pathway that their identifiers have in BiGG, VMH, KEGG or MetaCyc, so a group may be only a fragment of its pathway.

1. Adenylate kinase (ADK1), EC 2.7.4.3
   AMP + ATP <=> 2 ADP  (cytosol)
   Genes: ATCC9714_RS00320

2. Adenylate cyclase (ADNCYC), EC 4.6.1.1
   ATP => CAMP + Diphosphate  (cytosol)

3. 3',5'-cyclic-nucleotide phosphodiesterase (PDE1), EC 3.1.4.53
   CAMP + H2O => AMP + H+  (cytosol)
   Genes: ATCC9714_RS12320

4. ATP amine hydrolysis (spontaneous) (ATPHs), EC 3.5.4.18
   ATP + H+ + H2O => ITP + Ammonium  (cytosol)
   Genes: none (spontaneous)

5. Nucleoside-triphosphatase (ITP) (NTP10), EC 3.6.1.5
   H2O + ITP => H+ + IDP + Phosphate  (cytosol)
   Genes: WP_057570678.1

6. Nucleoside triphosphate pyrophosphorylase (itp) (NTPP9), EC 3.6.1.8
   H2O + ITP => H+ + IMP + Diphosphate  (cytosol)
   Genes: WP_021130196.1 or WP_057537053.1

7. 5'-nucleotidase (IMP) (NTD11), EC 3.1.3.5
   H2O + IMP => Inosine + Phosphate  (cytosol)
   Genes: WP_057537188.1

8. Purine-nucleoside phosphorylase (Inosine) (PUNP5), EC 2.4.2.15
   Inosine + Phosphate <=> Hypoxanthine + Alpha-D-Ribose 1-phosphate  (cytosol)
   Genes: WP_055330333.1 or WP_057536363.1 or WP_057537179.1

9. Hypoxanthine dehydrogenase (HXAND), EC 1.17.1.4
   H2O + Hypoxanthine + NAD+ => H+ + NADH + Xanthine  (cytosol)
   Genes: ATCC9714_RS09460 or WP_055330001.1

10. Purine-nucleoside phosphorylase (Xanthosine) (PUNP7), EC 2.4.2.1
   Phosphate + Xanthosine <=> Alpha-D-Ribose 1-phosphate + Xanthine  (cytosol)
   Genes: WP_055330333.1 or WP_057536363.1 or WP_057537179.1

11. Purine-nucleoside phosphorylase (Adenosine) (PUNP1), EC 2.4.2.1
   Adenosine + Phosphate <=> Adenine + Alpha-D-Ribose 1-phosphate  (cytosol)
   Genes: deoD or WP_055330333.1 or WP_057536363.1 or WP_057537179.1

12. Adenine deaminase (ADD), EC 3.5.4.2
   Adenine + H+ + H2O => Hypoxanthine + Ammonium  (cytosol)
   Genes: WP_057537079.1

13. Hypoxanthine phosphoribosyltransferase (Hypoxanthine) (HXPRT), EC 2.4.2.8
   Hypoxanthine + 5-Phospho-alpha-D-ribose 1-diphosphate => IMP + Diphosphate  (cytosol)
   Genes: hpt or WP_021130138.1

14. Purine-nucleoside phosphorylase (Deoxyinosine) (PUNP6), EC 2.4.2.4
   Deoxyinosine + Phosphate <=> 2-Deoxy-D-ribose 1-phosphate + Hypoxanthine  (cytosol)
   Genes: WP_055330333.1 or WP_057536363.1 or WP_057537179.1

15. Deoxyuridine phosphorylase (DURIPP), EC 2.4.2.4
   Deoxyuridine + Phosphate <=> 2-Deoxy-D-ribose 1-phosphate + Uracil  (cytosol)
   Genes: deoD or WP_055340268.1 or WP_057537179.1

16. Purine-nucleoside phosphorylase (Deoxyadenosine) (PUNP2), EC 2.4.2.1
   Deoxyadenosine + Phosphate <=> 2-Deoxy-D-ribose 1-phosphate + Adenine  (cytosol)
   Genes: deoD or WP_055330333.1 or WP_057536363.1 or WP_057537179.1

17. Purine-nucleoside phosphorylase (Deoxyguanosine) (PUNP4), EC 2.4.2.4
   Deoxyguanosine + Phosphate <=> 2-Deoxy-D-ribose 1-phosphate + Guanine  (cytosol)
   Genes: WP_055330333.1 or WP_057536363.1 or WP_057537179.1

18. Thymidine phosphorylase (TMDPP), EC 2.4.2.4
   Phosphate + Thymidine <=> 2-Deoxy-D-ribose 1-phosphate + Thymine  (cytosol)
   Genes: WP_055340268.1

19. Guanine deaminase (GUAD), EC 3.5.4.3
   Guanine + H+ + H2O => Ammonium + Xanthine  (cytosol)
   Genes: WP_057576830.1

20. Xanthine dehydrogenase (XAND), EC 1.17.1.4
   H2O + NAD+ + Xanthine => H+ + NADH + Urate  (cytosol)
   Genes: ATCC9714_RS09460 or WP_055330001.1

21. Xanthine phosphoribosyltransferase (XPPT), EC 2.4.2.8
   5-Phospho-alpha-D-ribose 1-diphosphate + Xanthine => Diphosphate + Xanthosine 5'-phosphate  (cytosol)
   Genes: WP_055328217.1

22. 5'-nucleotidase (XMP) (NTD10), EC 3.1.3.5
   H2O + Xanthosine 5'-phosphate => Phosphate + Xanthosine  (cytosol)
   Genes: WP_057537188.1 or WP_057575869.1

23. Guanine phosphoribosyltransferase (GUAPRT), EC 2.4.2.8
   Guanine + 5-Phospho-alpha-D-ribose 1-diphosphate => GMP + Diphosphate  (cytosol)
   Genes: ATCC9714_RS14050 or hpt or WP_021130138.1

24. Guanylate kinase (GMP:ATP) (GK1), EC 2.7.4.8
   ATP + GMP <=> ADP + GDP  (cytosol)
   Genes: WP_021129216.1

25. 5'-nucleotidase (GMP) (NTD9), EC 3.1.3.5
   GMP + H2O => Guanosine + Phosphate  (cytosol)
   Genes: WP_057537188.1 or WP_057575869.1

26. Purine-nucleoside phosphorylase (Guanosine) (PUNP3), EC 2.4.2.15
   Guanosine + Phosphate <=> Guanine + Alpha-D-Ribose 1-phosphate  (cytosol)
   Genes: WP_055330333.1 or WP_057536363.1 or WP_057537179.1

27. Pyrimidine-nucleoside phosphorylase (uracil) (PYNP2r), EC 2.4.2.3
   Phosphate + Uridine <=> Alpha-D-Ribose 1-phosphate + Uracil  (cytosol)
   Genes: WP_055340268.1

28. Uracil phosphoribosyltransferase (UPPRT), EC 2.4.2.9
   5-Phospho-alpha-D-ribose 1-diphosphate + Uracil => Diphosphate + UMP  (cytosol)
   Genes: pyrR or upp

29. 5'-nucleotidase (UMP) (NTD2), EC 3.1.3.5
   H2O + UMP => Phosphate + Uridine  (cytosol)
   Genes: WP_057537188.1 or WP_057575869.1 or WP_075809150.1

30. Uridine kinase  ATPUridine (URIK1), EC 2.7.1.48
   ATP + Uridine => ADP + H+ + UMP  (cytosol)
   Genes: WP_021127673.1 or udk

31. UMP kinase (UMPK), EC 2.7.4.4
   ATP + UMP <=> ADP + UDP  (cytosol)
   Genes: pyrH or WP_054631426.1

32. Uridine kinase (GTP:Uridine) (URIK2), EC 2.7.1.48
   GTP + Uridine => GDP + H+ + UMP  (cytosol)
   Genes: WP_021127673.1 or udk

33. Adenine phosphoribosyltransferase (ADPT), EC 2.4.2.8
   Adenine + 5-Phospho-alpha-D-ribose 1-diphosphate => AMP + Diphosphate  (cytosol)
   Genes: ATCC9714_RS14050

34. Cytosine deaminase (CSND), EC 3.5.4.1
   Cytosine + H+ + H2O => Ammonium + Uracil  (cytosol)
   Genes: ATCC9714_RS16335 or WP_057576541.1

35. Cytidylate kinase (CMP) (CYTK1), EC 2.7.4.25
   ATP + CMP <=> ADP + CDP  (cytosol)
   Genes: WP_054631426.1

36. Ribonucleoside-diphosphate reductase (CDP) (RNDR3), EC 1.17.4.1
   CDP + Reduced thioredoxin => DCDP + H2O + Oxidized thioredoxin  (cytosol)
   Genes: trxA or WP_057536892.1

37. Cytidylate kinase (dCMP) (CYTK2), EC 2.7.4.25
   ATP + DCMP <=> ADP + DCDP  (cytosol)
   Genes: WP_054631426.1

38. Diguanylate cyclase (DGUNC)
   2 GTP => 2 Diphosphate + Cyclic diguanosine monophosphate  (cytosol)
   Genes: ATCC9714_RS12320 or WP_038293467.1 or WP_057542366.1 or WP_057551383.1 or WP_057575765.1 or WP_057576474.1 or WP_057576580.1

39. GTP amine hydrolysis (spontaneous) (GTPHs)
   GTP + H+ + H2O => Ammonium + XTP  (cytosol)
   Genes: none (spontaneous)

40. Nucleoside triphosphate pyrophosphorylase (xtp) (NTPP11), EC 3.6.1.66
   H2O + XTP => H+ + Diphosphate + Xanthosine 5'-phosphate  (cytosol)
   Genes: WP_021130196.1

41. Linear diguanylate phosphodiesterase (LDGUNPD)
   H2O + 5-Phosphoguanylyl(3->5)guanosine => 2 GMP + H+  (cytosol)

42. Nucleoside-diphosphate kinase (ATP:UDP) (NDPK2), EC 2.7.4.6
   ATP + UDP <=> ADP + UTP  (cytosol)

43. Nucleoside triphosphate pyrophosphorylase (utp) (NTPP8), EC 3.6.1.8
   H2O + UTP => H+ + Diphosphate + UMP  (cytosol)
   Genes: WP_057537053.1

44. Ribonucleoside triphosphate reductase  UTP (RNTR4), EC 1.17.4.2
   Reduced thioredoxin + UTP => DUTP + H2O + Oxidized thioredoxin  (cytosol)
   Genes: trxA or WP_055330069.1 or WP_057576220.1

45. DUTP diphosphatase (DUTPDP), EC 3.6.1.23
   DUTP + H2O => DUMP + H+ + Diphosphate  (cytosol)
   Genes: ATCC9714_RS14805 or WP_057538007.1

46. 5'-nucleotidase (dUMP) (NTD1), EC 3.1.3.89
   DUMP + H2O => Deoxyuridine + Phosphate  (cytosol)
   Genes: WP_057537188.1 or WP_057575869.1 or WP_075809150.1

47. Deoxyuridine kinase (ATP:Deoxyuridine) (DURIK1), EC 2.7.1.21
   ATP + Deoxyuridine => ADP + DUMP + H+  (cytosol)
   Genes: ATCC9714_RS00700

48. Thymidylate synthase (TMDS), EC 2.1.1.45
   DUMP + 5,10-Methylenetetrahydrofolate => 7,8-Dihydrofolate + DTMP  (cytosol)
   Genes: thyX

49. DTMP kinase (DTMPK), EC 2.7.4.9
   ATP + DTMP <=> ADP + DTDP  (cytosol)
   Genes: WP_057539212.1

50. Nucleoside-diphosphate kinase (ATP:dTDP) (NDPK4), EC 2.7.4.6
   ATP + DTDP <=> ADP + DTTP  (cytosol)

51. Nucleoside triphosphate pyrophosphorylase (dttp) (NTPP7), EC 3.6.1.19
   DTTP + H2O => DTMP + H+ + Diphosphate  (cytosol)
   Genes: WP_057537053.1

52. 5'-nucleotidase (dTMP) (NTD5), EC 3.1.3.89
   DTMP + H2O => Phosphate + Thymidine  (cytosol)
   Genes: WP_057537188.1 or WP_057575869.1 or WP_075809150.1

53. Thymidine kinase (ATP:thymidine) (TMDK1), EC 2.7.1.21
   ATP + Thymidine => ADP + DTMP + H+  (cytosol)
   Genes: ATCC9714_RS00700

54. Uridylate kinase (dUMP) (URIDK2r), EC 2.7.4.9
   ATP + DUMP <=> ADP + DUDP  (cytosol)
   Genes: pyrH or WP_054631426.1

55. Nicotinate-nucleotide adenylyltransferase (NNATr), EC 2.7.7.18
   ATP + H+ + Nicotinate D-ribonucleotide <=> Deamino-NAD+ + Diphosphate  (cytosol)
   Genes: nadD

56. 5'-nucleotidase (CMP) (NTD4), EC 3.1.3.91
   CMP + H2O => Cytidine + Phosphate  (cytosol)
   Genes: WP_057537188.1 or WP_057575869.1

57. Cytidine deaminase (CYTD), EC 3.5.4.5
   Cytidine + H+ + H2O => Ammonium + Uridine  (cytosol)
   Genes: cdd

58. ATP:cytidine 5'-phosphotransferase (CYTDK1), EC 2.7.1.48
   ATP + Cytidine => ADP + CMP + H+  (cytosol)
   Genes: udk

59. Cytidine kinase (GTP) (CYTDK2), EC 2.7.1.48
   Cytidine + GTP => CMP + GDP + H+  (cytosol)
   Genes: WP_021127673.1 or udk

60. 5'-nucleotidase (AMP) (NTD7), EC 3.1.3.5
   AMP + H2O => Adenosine + Phosphate  (cytosol)
   Genes: WP_057537188.1 or WP_057575869.1

61. Adenosine deaminase (ADA), EC 3.5.4.4
   Adenosine + H+ + H2O => Inosine + Ammonium  (cytosol)
   Genes: WP_057576507.1 or WP_081013361.1

62. Adenosine kinase (ADNK1), EC 2.7.1.74
   Adenosine + ATP => ADP + AMP + H+  (cytosol)
   Genes: WP_057537021.1

63. Nucleoside-triphosphatase (GTP) (NTP3), EC 3.6.5.6
   GTP + H2O => GDP + H+ + Phosphate  (cytosol)
   Genes: WP_057570678.1

64. Nucleoside-triphosphatase (CTP) (NTP5), EC 3.6.1.5
   CTP + H2O => CDP + H+ + Phosphate  (cytosol)
   Genes: WP_057570678.1

65. Nucleoside triphosphate pyrophosphorylase (gtp) (NTPP2), EC 3.6.1.8
   GTP + H2O => GMP + H+ + Diphosphate  (cytosol)
   Genes: WP_057537053.1

66. Nucleoside triphosphate pyrophosphorylase (ctp) (NTPP4), EC 3.6.1.8
   CTP + H2O => CMP + H+ + Diphosphate  (cytosol)
   Genes: WP_057537053.1

67. Nucleoside triphosphate pyrophosphorylase (atp) (NTPP6), EC 3.6.1.8
   ATP + H2O => AMP + H+ + Diphosphate  (cytosol)
   Genes: WP_057537053.1

68. Pyruvate kinase(3) (PYK3), EC 2.7.1.40
   GDP + H+ + Phosphoenolpyruvate => GTP + Pyruvate  (cytosol)

69. Ribonucleoside-diphosphate reductase (ADP) (RNDR1), EC 1.17.4.1
   ADP + Reduced thioredoxin => DADP + H2O + Oxidized thioredoxin  (cytosol)
   Genes: trxA or WP_057536892.1

70. Deoxyadenylate kinase (DADK), EC 2.7.4.3
   ATP + DAMP <=> ADP + DADP  (cytosol)
   Genes: ATCC9714_RS00320 or WP_057536864.1

71. Ribonucleoside-diphosphate reductase (GDP) (RNDR2), EC 1.17.4.1
   GDP + Reduced thioredoxin => DGDP + H2O + Oxidized thioredoxin  (cytosol)
   Genes: trxA or WP_057536892.1

72. Deoxyguanylate kinase (dGMP:ATP) (DGK1), EC 2.7.4.8
   ATP + DGMP <=> ADP + DGDP  (cytosol)
   Genes: WP_021129216.1

73. Ribonucleoside-diphosphate reductase (UDP) (RNDR4), EC 1.17.4.1
   Reduced thioredoxin + UDP => DUDP + H2O + Oxidized thioredoxin  (cytosol)
   Genes: trxA or WP_057536892.1

74. Ribonucleoside triphosphate reductase  ATP (RNTR1), EC 1.17.4.2
   ATP + Reduced thioredoxin => DATP + H2O + Oxidized thioredoxin  (cytosol)
   Genes: trxA or WP_055330069.1 or WP_057576220.1

75. DATP amine hydrolysis (spontaneous) (DATPHs)
   DATP + H+ + H2O => DITP + Ammonium  (cytosol)
   Genes: none (spontaneous)

76. Nucleoside triphosphate pyrophosphorylase (ditp) (NTPP10), EC 3.6.1.66
   DITP + H2O => DIMP + H+ + Diphosphate  (cytosol)
   Genes: WP_021130196.1 or WP_057537053.1

77. 5'-nucleotidase (dIMP) (NTD12)
   DIMP + H2O => Deoxyinosine + Phosphate  (cytosol)

78. Nucleoside triphosphate pyrophosphorylase (datp) (NTPP5), EC 3.6.1.19
   DATP + H2O => DAMP + H+ + Diphosphate  (cytosol)
   Genes: WP_057537053.1

79. 5'-nucleotidase (dAMP) (NTD6), EC 3.1.3.89
   DAMP + H2O => Deoxyadenosine + Phosphate  (cytosol)
   Genes: WP_057537188.1 or WP_057575869.1

80. Deoxyadenosine deaminase (DADA), EC 3.5.4.4
   Deoxyadenosine + H+ + H2O => Deoxyinosine + Ammonium  (cytosol)
   Genes: WP_057576507.1 or WP_081013361.1

81. Ribonucleoside triphosphate reductase  GTP (RNTR2), EC 1.17.4.2
   GTP + Reduced thioredoxin => DGTP + H2O + Oxidized thioredoxin  (cytosol)
   Genes: trxA or WP_055330069.1 or WP_057576220.1

82. Nucleoside triphosphate pyrophosphorylase (dgtp) (NTPP1), EC 3.6.1.19
   DGTP + H2O => DGMP + H+ + Diphosphate  (cytosol)
   Genes: WP_057537053.1

83. 5'-nucleotidase (dGMP) (NTD8), EC 3.1.3.89
   DGMP + H2O => Deoxyguanosine + Phosphate  (cytosol)
   Genes: WP_057537188.1 or WP_057575869.1

84. Ribonucleoside triphosphate reductase  CTP (RNTR3), EC 1.17.4.2
   CTP + Reduced thioredoxin => DCTP + H2O + Oxidized thioredoxin  (cytosol)
   Genes: trxA or WP_055330069.1 or WP_057576220.1

85. Nucleoside triphosphate pyrophosphorylase (dctp) (NTPP3), EC 3.6.1.65
   DCTP + H2O => DCMP + H+ + Diphosphate  (cytosol)
   Genes: WP_057537053.1

86. 5'-nucleotidase (dCMP) (NTD3), EC 3.1.3.89
   DCMP + H2O => Deoxycytidine + Phosphate  (cytosol)
   Genes: WP_057537188.1 or WP_057575869.1

87. Deoxycytidine deaminase (DCYTD), EC 3.5.4.5
   Deoxycytidine + H+ + H2O => Deoxyuridine + Ammonium  (cytosol)
   Genes: cdd

Genes: WP_057576507.1, WP_081013361.1, WP_057537079.1, ATCC9714_RS00320, WP_057537021.1, ATCC9714_RS14050, ATCC9714_RS16335, WP_057576541.1, cdd, udk, WP_021127673.1, WP_054631426.1, WP_057536864.1, WP_021129216.1, ATCC9714_RS12320, WP_038293467.1, WP_057542366.1, WP_057551383.1, WP_057575765.1, WP_057576474.1, WP_057576580.1, WP_057539212.1, ATCC9714_RS00700, deoD, WP_055340268.1, WP_057537179.1, ATCC9714_RS14805, WP_057538007.1, WP_057576830.1, hpt, WP_021130138.1, ATCC9714_RS09460, WP_055330001.1, nadD, WP_057537188.1, WP_057575869.1, WP_075809150.1, WP_057570678.1, WP_057537053.1, WP_021130196.1, WP_055330333.1, WP_057536363.1, trxA, WP_057536892.1, WP_055330069.1, WP_057576220.1, thyX, pyrH, pyrR, upp, WP_055328217.1